A KEGG organism pathway
Organism: Brucella abortus BDW (Prokaryotes > Bacteria > Alphaproteobacteria > Brucella)
Projected from a reference pathway through KEGG orthologs, so not all of it need apply to this organism.

[Reaction sequence 1]
1. Pyruvate + Thiamin diphosphate => 2-(alpha-Hydroxyethyl)thiamine diphosphate. Pyruvate + Thiamin diphosphate <=> 2-(alpha-Hydroxyethyl)thiamine diphosphate + CO2 (R00014, EC 1.2.4.1). Catalysed by pyruvate dehydrogenase E1 component subunit alpha: pdhA (DK48_984); pyruvate dehydrogenase E1 component subunit beta: DK48_985.
2. 2-(alpha-Hydroxyethyl)thiamine diphosphate + Enzyme N6-(lipoyl)lysine <=> [Dihydrolipoyllysine-residue acetyltransferase] S-acetyldihydrolipoyllysine + Thiamin diphosphate (R03270, EC 1.2.4.1). Catalysed by pyruvate dehydrogenase E1 component subunit alpha: pdhA; pyruvate dehydrogenase E1 component subunit beta: DK48_985.
3. [Dihydrolipoyllysine-residue acetyltransferase] S-acetyldihydrolipoyllysine <=> Acetyl-CoA + Enzyme N6-(dihydrolipoyl)lysine. Acetyl-CoA + Enzyme N6-(dihydrolipoyl)lysine <=> CoA + [Dihydrolipoyllysine-residue acetyltransferase] S-acetyldihydrolipoyllysine (R02569, EC 2.3.1.12). Catalysed by pyruvate dehydrogenase E2 component (dihydrolipoyllysine-residue acetyltransferase): DK48_2655, DK48_986.
Alternative to steps 1-3: Pyruvate => Acetyl-CoA. Pyruvate + CoA + NAD+ <=> Acetyl-CoA + CO2 + NADH + H+ (R00209, EC 1.2.1.104). Catalysed by pyruvate dehydrogenase E1 component subunit alpha: pdhA; pyruvate dehydrogenase E1 component subunit beta: DK48_985; dihydrolipoyl dehydrogenase: lpdA (DK48_258), lpdA (DK48_3119), lpdA (DK48_987); pyruvate dehydrogenase E2 component (dihydrolipoyllysine-residue acetyltransferase): DK48_2655, DK48_986.
4. Enzyme N6-(dihydrolipoyl)lysine <=> Enzyme N6-(lipoyl)lysine. Enzyme N6-(dihydrolipoyl)lysine + NAD+ <=> Enzyme N6-(lipoyl)lysine + NADH + H+ (R07618, EC 1.8.1.4). Catalysed by dihydrolipoyl dehydrogenase: lpdA.

[Reaction sequence 2]
1. (S)-Malate <=> Pyruvate + CO2. (S)-Malate + NADP+ <=> Pyruvate + CO2 + NADPH + H+ (R00216, EC 1.1.1.40). Catalysed by malate dehydrogenase (oxaloacetate-decarboxylating)(NADP+): dme (DK48_1096), DK48_1963, DK48_1964.
2. Pyruvate <=> Phosphoenolpyruvate. ATP + Pyruvate + Orthophosphate <=> AMP + Phosphoenolpyruvate + Diphosphate (R00206, EC 2.7.9.1). Catalysed by pyruvate, orthophosphate dikinase: ppdK (DK48_1595).

[Further reactions]
Acetyl phosphate <=> Acetate. ATP + Acetate <=> ADP + Acetyl phosphate (R00315, EC 2.7.2.1). Catalysed by acetate kinase: ackA (DK48_3005).
Oxaloacetate <=> (S)-Malate. (S)-Malate + NAD+ <=> Oxaloacetate + NADH + H+ (R00342, EC 1.1.1.37). Catalysed by malate dehydrogenase: mdh (DK48_250).
Phosphoenolpyruvate => Pyruvate. ATP + Pyruvate <=> ADP + Phosphoenolpyruvate (R00200, EC 2.7.1.40). Catalysed by pyruvate kinase: pyk (DK48_410).
Acetate <=> Acetyl adenylate. ATP + Acetate <=> Diphosphate + Acetyl adenylate (R00316, EC 6.2.1.1). Catalysed by acetyl-CoA synthetase: DK48_3050, acs (DK48_359).
Acetyl adenylate <=> Acetyl-CoA. Acetyl adenylate + CoA <=> AMP + Acetyl-CoA (R00236, EC 6.2.1.1). Catalysed by acetyl-CoA synthetase: DK48_3050, acs.
Acetyl-CoA => Acetoacetyl-CoA. 2 Acetyl-CoA <=> CoA + Acetoacetyl-CoA (R00238, EC 2.3.1.9). Catalysed by acetyl-CoA C-acetyltransferase: DK48_2261, DK48_3048, phbA (DK48_393).
Acetyl-CoA => (S)-Malate. (S)-Malate + CoA <=> Acetyl-CoA + H2O + Glyoxylate (R00472, EC 2.3.3.9). Catalysed by malate synthase: glcB (DK48_502).
Pyruvate => Oxaloacetate. ATP + Pyruvate + HCO3- <=> ADP + Orthophosphate + Oxaloacetate (R00344, EC 6.4.1.1). Catalysed by pyruvate carboxylase: pyc (DK48_385).
Acetate <=> Acetyl-CoA. Succinyl-CoA + Acetate <=> Acetyl-CoA + Succinate (R10343, EC 2.8.3.18). Catalysed by succinyl-CoA:acetate CoA-transferase: DK48_1058.
Acetyl-CoA => Malonyl-CoA. ATP + Acetyl-CoA + HCO3- <=> ADP + Orthophosphate + Malonyl-CoA (R00742, EC 6.4.1.2). Catalysed by acetyl-CoA carboxylase, biotin carboxylase subunit: accC (DK48_1203); acetyl-CoA carboxylase carboxyl transferase subunit alpha: accA (DK48_155); acetyl-CoA carboxylase carboxyl transferase subunit beta: accD (DK48_81); acetyl-CoA carboxylase biotin carboxyl carrier protein: accB (DK48_1202).
Acetyl-CoA <=> Acetate. Acetyl-CoA + Propanoate <=> Acetate + Propanoyl-CoA (R00928, EC 2.8.3.1). Catalysed by propionate CoA-transferase: DK48_138.
Acetyl-CoA => alpha-Isopropylmalate. alpha-Isopropylmalate + CoA <=> Acetyl-CoA + 3-Methyl-2-oxobutanoic acid + H2O (R01213, EC 2.3.3.13). Catalysed by 2-isopropylmalate synthase: DK48_1417, DK48_1419, leuA (DK48_581).
(R)-Lactate => Pyruvate. (R)-Lactate + 2 Ferricytochrome c <=> Pyruvate + 2 Ferrocytochrome c + 2 H+ (R00197, EC 1.1.2.4). Catalysed by D-lactate dehydrogenase (cytochrome): DK48_725.
Oxaloacetate <=> Phosphoenolpyruvate. ATP + Oxaloacetate <=> ADP + Phosphoenolpyruvate + CO2 (R00341, EC 4.1.1.49). Catalysed by phosphoenolpyruvate carboxykinase (ATP): pckA (DK48_95).
Phosphoenolpyruvate => Pyruvate. Nucleoside triphosphate + Pyruvate <=> NDP + Phosphoenolpyruvate (R02320, EC 2.7.1.40). Catalysed by pyruvate kinase: pyk.
(S)-Malate <=> Fumarate. (S)-Malate <=> Fumarate + H2O (R01082, EC 4.2.1.2). Catalysed by fumarate hydratase, class I: DK48_1155; fumarate hydratase, class II: fumC (DK48_2508).
(S)-Lactate => Pyruvate. (S)-Lactate + 2 Ferricytochrome c <=> Pyruvate + 2 Ferrocytochrome c + 2 H+ (R00196, EC 1.1.2.3). Catalysed by L-lactate dehydrogenase (cytochrome): DK48_2385.
Acetaldehyde <=> Acetate. Acetaldehyde + NAD+ + H2O <=> Acetate + NADH + H+ (R00710, EC 1.2.1.3). Catalysed by aldehyde dehydrogenase (NAD+): DK48_1910, aldA (DK48_2148), DK48_2877.
Acetaldehyde <=> Acetate. Acetaldehyde + NADP+ + H2O <=> Acetate + NADPH + H+ (R00711, EC 1.2.1.-). Catalysed by aldehyde dehydrogenase: DK48_1911.
Ethanol <=> Acetaldehyde. Ethanol + NAD+ <=> Acetaldehyde + NADH + H+ (R00754, EC 1.1.1.1). Catalysed by S-(hydroxymethyl)glutathione dehydrogenase / alcohol dehydrogenase: DK48_1979; alcohol dehydrogenase, propanol-preferring: DK48_1051, DK48_1909.
(R)-S-Lactoylglutathione => (R)-Lactate. (R)-S-Lactoylglutathione + H2O <=> Glutathione + (R)-Lactate (R01736, EC 3.1.2.6). Catalysed by hydroxyacylglutathione hydrolase: gloB (DK48_243), DK48_626.
(R)-Lactaldehyde <=> Methylglyoxal. (R)-Lactaldehyde + NAD+ <=> Methylglyoxal + NADH + H+ (R02527, EC 1.1.1.79). Catalysed by glyoxylate/hydroxypyruvate reductase: DK48_2098.
(R)-S-Lactoylglutathione <=> Methylglyoxal. (R)-S-Lactoylglutathione <=> Glutathione + Methylglyoxal (R02530, EC 4.4.1.5). Catalysed by lactoylglutathione lyase: DK48_2051, gloA (DK48_857).

Name of this pathway: Pyruvate metabolism - Brucella abortus BDW
KEGG pathway babb00620
Class: Metabolism > Carbohydrate metabolism

[Modules complete in this genome]
Pyruvate oxidation, pyruvate => acetyl-CoA (M00307)
CAM (Crassulacean acid metabolism), light (M00169)
